Pathway: 2-Oxocarboxylic acid metabolism - Alcaligenes sp. SDU_A2
KEGG pathway alcs01210
Organism: Alcaligenes sp. SDU_A2 (Prokaryotes > Bacteria > Betaproteobacteria > Alcaligenes)
Projected from a reference pathway through KEGG orthologs, so not all of it need apply to this organism.
Only part of this genome's gene assignments is listed here.
Class: Pathway map

Citrate cycle, first carbon oxidation, oxaloacetate => 2-oxoglutarate (module M00010, complete in this genome):
Step 1: Oxaloacetate + Acetyl-CoA => Citrate. Citrate + CoA <=> Acetyl-CoA + H2O + Oxaloacetate (R00351, EC 2.3.3.5). Catalysed by 2-methylcitrate synthase: prpC (AADW57_12535).
Step 2: Citrate => Isocitrate. Citrate <=> cis-Aconitate + H2O (R01325, EC 4.2.1.3). Catalysed by aconitate hydratase 2 / 2-methylisocitrate dehydratase: acnB (AADW57_12550). Then: Isocitrate <=> cis-Aconitate + H2O (R01900, EC 4.2.1.3). Catalysed by aconitate hydratase 2 / 2-methylisocitrate dehydratase: acnB. Alternatively: Citrate <=> Isocitrate (R01324, EC 4.2.1.3). Catalysed by aconitate hydratase 2 / 2-methylisocitrate dehydratase: acnB.
Step 3: Isocitrate => 2-Oxoglutarate. Isocitrate + NADP+ <=> Oxalosuccinate + NADPH + H+ (R01899, EC 1.1.1.42). Catalysed by isocitrate dehydrogenase: icd (AADW57_05325). Then: Oxalosuccinate <=> 2-Oxoglutarate + CO2 (R00268, EC 1.1.1.42). Catalysed by isocitrate dehydrogenase: icd. Alternatively: Isocitrate + NADP+ <=> 2-Oxoglutarate + CO2 + NADPH + H+ (R00267, EC 1.1.1.42). Catalysed by isocitrate dehydrogenase: icd.

Further reactions:
* Pyruvate => (S)-2-Acetolactate. (S)-2-Acetolactate + CO2 <=> 2 Pyruvate (R00226, EC 2.2.1.6). Catalysed by acetolactate synthase I/III small subunit: ilvN (AADW57_05725).
* 2-Oxobutanoate => (S)-2-Aceto-2-hydroxybutanoate. Pyruvate + 2-Oxobutanoate <=> (S)-2-Aceto-2-hydroxybutanoate + CO2 (R08648, EC 2.2.1.6). Catalysed by acetolactate synthase I/III small subunit: ilvN.
* N-Acetyl-L-glutamate => N-Acetyl-L-glutamate 5-phosphate. ATP + N-Acetyl-L-glutamate <=> ADP + N-Acetyl-L-glutamate 5-phosphate (R02649, EC 2.7.2.8). Catalysed by acetylglutamate kinase: argB (AADW57_15855).
* N-Acetyl-L-glutamate 5-phosphate => N-Acetyl-L-glutamate 5-semialdehyde. N-Acetyl-L-glutamate 5-semialdehyde + Orthophosphate + NADP+ <=> N-Acetyl-L-glutamate 5-phosphate + NADPH + H+ (R03443, EC 1.2.1.38). Catalysed by N-acetyl-gamma-glutamyl-phosphate reductase: argC (AADW57_03745).
* (R)-2-Methylmalate => 2-Methylmaleate. (R)-2-Methylmalate <=> 2-Methylmaleate + H2O (R03896, EC 4.2.1.35). Catalysed by 3-isopropylmalate/(R)-2-methylmalate dehydratase small subunit: leuD (AADW57_08065).
* 2-Methylmaleate => D-erythro-3-Methylmalate. 2-Methylmaleate + H2O <=> D-erythro-3-Methylmalate (R03898, EC 4.2.1.35). Catalysed by 3-isopropylmalate/(R)-2-methylmalate dehydratase small subunit: leuD.
* D-erythro-3-Methylmalate => 2-Oxobutanoate. 2-Oxobutanoate + CO2 + NADH + H+ <=> D-erythro-3-Methylmalate + NAD+ (R00994, EC 1.1.1.85). Catalysed by 3-isopropylmalate dehydrogenase: leuB (AADW57_08070).
* alpha-Isopropylmalate => 2-Isopropylmaleate. alpha-Isopropylmalate <=> 2-Isopropylmaleate + H2O (R03968, EC 4.2.1.33). Catalysed by 3-isopropylmalate/(R)-2-methylmalate dehydratase small subunit: leuD.
* 2-Isopropylmaleate => (2R,3S)-3-Isopropylmalate. (2R,3S)-3-Isopropylmalate <=> 2-Isopropylmaleate + H2O (R04001, EC 4.2.1.33). Catalysed by 3-isopropylmalate/(R)-2-methylmalate dehydratase small subunit: leuD.
* (2R,3S)-3-Isopropylmalate => (2S)-2-Isopropyl-3-oxosuccinate. (2R,3S)-3-Isopropylmalate + NAD+ <=> (2S)-2-Isopropyl-3-oxosuccinate + NADH + H+ (R04426, EC 1.1.1.85). Catalysed by 3-isopropylmalate dehydrogenase: leuB.
* 2-Oxoglutarate => Succinyl-CoA. 2-Oxoglutarate + CoA + NAD+ <=> Succinyl-CoA + CO2 + NADH + H+ (R08549, EC 1.2.1.105). Catalysed by dihydrolipoyl dehydrogenase: lpdA (AADW57_08485), lpdA (AADW57_12425); 2-oxoglutarate dehydrogenase E2 component (dihydrolipoamide succinyltransferase): odhB (AADW57_12430).
* 2-Oxoadipate => Glutaryl-CoA. 2-Oxoadipate + CoA + NAD+ <=> Glutaryl-CoA + CO2 + NADH + H+ (R01933, EC 1.2.1.-). Catalysed by dihydrolipoyl dehydrogenase: lpdA; 2-oxoglutarate dehydrogenase E2 component (dihydrolipoamide succinyltransferase): odhB.
* Pyruvate => Acetyl-CoA. Pyruvate + CoA + NAD+ <=> Acetyl-CoA + CO2 + NADH + H+ (R00209, EC 1.2.1.104). Catalysed by pyruvate dehydrogenase E1 component: aceE (AADW57_08475); dihydrolipoyl dehydrogenase: lpdA.
* 3-Methyl-2-oxobutanoic acid => 2-Methylpropanoyl-CoA. 3-Methyl-2-oxobutanoic acid + CoA + NAD+ <=> 2-Methylpropanoyl-CoA + CO2 + NADH + H+ (R01210, EC 1.2.1.25). Catalysed by dihydrolipoyl dehydrogenase: lpdA.
* (S)-3-Methyl-2-oxopentanoic acid => (S)-2-Methylbutanoyl-CoA. (S)-3-Methyl-2-oxopentanoic acid + CoA + NAD+ <=> (S)-2-Methylbutanoyl-CoA + CO2 + NADH + H+ (R03171, EC 1.2.1.25). Catalysed by dihydrolipoyl dehydrogenase: lpdA.
* alpha-Isopropylmalate => (2R,3S)-3-Isopropylmalate. (2R,3S)-3-Isopropylmalate <=> alpha-Isopropylmalate (R10170, EC 4.2.1.33). Catalysed by 3-isopropylmalate/(R)-2-methylmalate dehydratase small subunit: leuD.
* (2R,3S)-3-Isopropylmalate => 4-Methyl-2-oxopentanoate. (2R,3S)-3-Isopropylmalate + NAD+ <=> 4-Methyl-2-oxopentanoate + CO2 + NADH + H+ (R10052, EC 1.1.1.85). Catalysed by 3-isopropylmalate dehydrogenase: leuB.
* 4-Methyl-2-oxopentanoate => 3-Methylbutanoyl-CoA. 4-Methyl-2-oxopentanoate + CoA + NAD+ <=> 3-Methylbutanoyl-CoA + CO2 + NADH + H+ (R01651, EC 1.2.1.25). Catalysed by dihydrolipoyl dehydrogenase: lpdA.

Modules complete in this genome:
* Citrate cycle, first carbon oxidation, oxaloacetate => 2-oxoglutarate (M00010)
